One subsystem of SRR9221957.asm1 (Gibbons-Lab/2021_microbiome_course_data), a genome-scale metabolic model of an organism or community that the file does not name: 12 reactions and 10 genes.
The model file names no subsystems; reactions are grouped by the subsystem or pathway that their identifiers have in BiGG, VMH, KEGG or MetaCyc, so a group may be only a fragment of its pathway.

- Acetaldehyde + Acetyl-CoA + H+ + NADH <=> S-acetoin + CoA + NAD+ in the cytosol. AAAN, no gene assigned.
- Butanol + NADP+ => Butanal + H+ + NADPH in the cytosol. Alcohol dehydrogenase (butanol) NADP depnedent (EC 1.1.1.-, 1.1.1.1, 1.1.1.188, 1.1.1.2, 1.1.1.21), encoded by k79_134_5.
- Butanal + H+ + NADH <=> 1-Butanol + NAD+ in the cytosol. Butanol synthase (EC 1.1.1.-), encoded by k79_126_37 or k79_130_26 or k79_134_5 or k79_163_6 or k79_19_6 or k79_77_32.
- Butanal + H+ + NADPH => 1-Butanol + NADP+ in the cytosol. Butanol synthase (NADPH) (EC 1.1.1.-, 1.1.1.1, 1.1.1.188, 1.1.1.2, 1.1.1.21), encoded by k79_70_22 or k79_77_32.
- Butanoyl-CoA + H+ + NADPH => Butanal + CoA + NADP+ in the cytosol. BNOCA, encoded by k79_77_32.
- Butanoyl-CoA + H+ + NADH => Butanal + CoA + NAD+ in the cytosol. Butyryl-coA reductase (NADH) (EC 1.2.1.10, 1.2.1.57, 1.2.1.87), encoded by k79_77_32.
- ATP + Butyrate (n-C4:0) <=> ADP + Butanoyl phosphate in the cytosol. Butyrate kinase (EC 2.7.2.7), no gene assigned.
- Butanoyl-CoA + Phosphate <=> Butanoyl phosphate + CoA in the cytosol. Phosphate butyryltransferase (EC 2.3.1.19), encoded by k79_13_28.
- CO2 + H2O <=> H+ + Bicarbonate in the cytosol. HCO3 equilibration reaction (EC 4.2.1.1), encoded by k79_68_33 (can also be spontaneous).
- Diacetyl + NADH + H+ => R Acetoin + NAD+ in the cytosol. ACTD_1, encoded by k79_24_86.
- R Acetoin + NADP+ => Diacetyl + H+ + NADPH in the cytosol. Acetoin dehydrogenase, no gene assigned.
- Diacetyl + NADH + H+ => S-acetoin + NAD+ in the cytosol. SAOR, encoded by k79_24_86.

Subsystem: Butanoate metabolism